Path2Models BMID000000141259: Reactions with no subsystem (part 6 of 7)
Organism: Alicycliphilus denitrificans (strain DSM 14773 / CIP 107495 / K601)
795 reactions and 848 genes.

reaction | equation | compartment | EC | gene rule | PMID
MNXR62712_i | H(+) + 2-oxoglutarate + an aminated amine donor <=> L-glutamate + a deaminated amine donor | intracellular | 2.6.1.- | - | -
MNXR61480_i | CO(2) + 2 reduced ferredoxin + succinyl-CoA <=> CoA + 2 oxidized ferredoxin + 2-oxoglutarate | intracellular | 1.2.7.3 | - | -
(S)-2-Hydroxy-acid:oxygen 2-oxidoreductase | hydrogen peroxide + a 2-oxocarboxylate <=> a (2S)-2-hydroxycarboxylate + dioxygen | intracellular | 1.1.3.15 | MetaCyc_GHU6_585_MONOMER | -
MNXR22215_i | 2 Fe(2+) + 2 dioxygen <=> 2 Fe(3+) + 2 superoxide | intracellular | - | - | -
MNXR62621_i | H(+) + Fe(2+) + hydrogen peroxide <=> Fe(3+) + H2O + hydroxyl | intracellular | - | - | -
MNXR62372_i | H(+) + 8-oxo-dGTP <=> dGTP(3-) + hydroxyl | intracellular | - | - | -
MNXR62371_i | H(+) + 8-oxo-GTP <=> GTP + hydroxyl | intracellular | - | - | -
MNXR26459_i | H(+) + urate + hydrogen peroxide <=> 9H-xanthine + H2O + dioxygen | intracellular | 1.17.3.2 | MetaCyc_GHU6_4086_MONOMER | -
MNXR26467_i | H(+) + urate + H2O + dioxygen <=> 5-hydroxyisouric acid + hydrogen peroxide | intracellular | 1.7.3.3 | - | -
MNXR22261_i | H(+) + 2-iminoacetate + hydrogen peroxide <=> glycine + dioxygen | intracellular | 1.4.3.19 | MetaCyc_GHU6_3142_MONOMER | -
MNXR61836_i | H(+) + glycine + succinyl-CoA <=> CoA + CO(2) + 5-aminolevulinate | intracellular | 2.3.1.37 | - | -
(S)-3-methyl-2-oxopentanoate:NAD+ 2-oxidoreductase (CoA-methylbutanoylating) | CoA + (S)-3-methyl-2-oxovalerate + NAD(+) <=> NADH(2-) + CO(2) + 2-methylbutanoyl-CoA | intracellular | 1.2.1.-, 1.2.1.25 | MetaCyc_GHU6_599_MONOMER | -
MNXR62608_i | CO(2) + phosphoenolpyruvate + IDP <=> ITP(3-) + oxaloacetate | intracellular | 4.1.1.32 | MetaCyc_GHU6_103_MONOMER | -
threo-3-hydroxy-L-aspartate ammonia-lyase | NH4(+) + oxaloacetate <=> (3S)-3-hydroxy-L-aspartate(1-) | intracellular | 4.3.1.16 | MetaCyc_GHU6_2355_MONOMER | -
MNXR61478_i | H2O + oxaloacetate + propanoyl-CoA <=> H(+) + CoA + (2S,3S)-2-methylcitrate(3-) | intracellular | 2.3.3.5 | MetaCyc_GHU6_2128_MONOMER | -
MNXR6776_i | oxaloacetate + phosphate <=> bicarbonate + phosphoenolpyruvate | intracellular | 4.1.1.31 | MetaCyc_GHU6_1671_MONOMER | -
MNXR62030_i | H(+) + ADP + phosphate + 3-methylglutaconyl-CoA <=> ATP + bicarbonate + 3-methylcrotonyl-CoA | intracellular | 6.4.1.4 | MetaCyc_GHU6_15_MONOMER or MetaCyc_GHU6_17_MONOMER or MetaCyc_GHU6_178_MONOMER or MetaCyc_GHU6_181_MONOMER or MetaCyc_GHU6_1649_MONOMER or MetaCyc_GHU6_1650_MONOMER or MetaCyc_GHU6_1895_MONOMER or MetaCyc_GHU6_4195_MONOMER or MetaCyc_GHU6_4198_MONOMER | -
MNXR62080_i | H(+) + ADP + phosphate + (S)-methylmalonyl-CoA <=> ATP + bicarbonate + propanoyl-CoA | intracellular | 6.4.1.3 | MetaCyc_GHU6_2514_MONOMER or MetaCyc_GHU6_2515_MONOMER or MetaCyc_GHU6_4700_MONOMER | -
MNXR61852_i | H(+) + ADP + phosphate + malonyl-CoA <=> acetyl-CoA(4-) + ATP + bicarbonate | intracellular | 6.4.1.2 | MetaCyc_GHU6_3877_MONOMER or MetaCyc_GHU6_1310_MONOMER or MetaCyc_GHU6_2340_MONOMER | -
R07641 | 2 H(+) + carbamoyl phosphate(2-) + 2 ADP + phosphate <=> NH4(+) + 2 ATP + bicarbonate | intracellular | 6.3.4.16, 6.3.5.5 | MetaCyc_GHU6_2714_MONOMER | -
MNXR20175_i | H(+) + a carboxylated-biotinylated [BCCP dimer] + ADP + phosphate <=> ATP + bicarbonate + a biotinylated [BCCP dimer] | intracellular | 6.3.4.14 | MetaCyc_GHU6_3220_MONOMER or MetaCyc_GHU6_3878_MONOMER or MetaCyc_GHU6_4703_MONOMER | -
MNXR22800_i | 2 a biotinylated [BCCP monomer] <=> a biotinylated [BCCP dimer] | intracellular | - | - | -
MNXR63875_i | a biotinylated [BCCP dimer] + malonyl-CoA <=> a carboxylated-biotinylated [BCCP dimer] + acetyl-CoA(4-) | intracellular | 6.4.1.2 | MetaCyc_GHU6_1310_MONOMER or MetaCyc_GHU6_2340_MONOMER | -
MNXR62627_i | CoA + 3-oxohexanoyl-CoA <=> acetyl-CoA(4-) + butanoyl-CoA | intracellular | 2.3.1.16 | MetaCyc_GHU6_131_MONOMER or MetaCyc_GHU6_643_MONOMER or MetaCyc_GHU6_1177_MONOMER or MetaCyc_GHU6_1694_MONOMER or MetaCyc_GHU6_3282_MONOMER or MetaCyc_GHU6_4167_MONOMER or MetaCyc_GHU6_4393_MONOMER | -
MNXR22325_i | CoA + 3,22-dioxochol-4-en-24-oyl-CoA <=> acetyl-CoA(4-) + 3-oxo-23,24-bisnorchol-4-en-22-oyl-CoA | intracellular | 2.3.1.16 | MetaCyc_GHU6_131_MONOMER or MetaCyc_GHU6_643_MONOMER or MetaCyc_GHU6_1177_MONOMER or MetaCyc_GHU6_1694_MONOMER or MetaCyc_GHU6_3282_MONOMER or MetaCyc_GHU6_4167_MONOMER or MetaCyc_GHU6_4393_MONOMER | -
MNXR63950_i | CoA + 3-oxo-5,6-dehydrosuberyl-CoA <=> acetyl-CoA(4-) + 2,3-dehydroadipyl-CoA | intracellular | 2.3.1.16, 2.3.1.n11 | MetaCyc_GHU6_3978_MONOMER | -
MNXR63951_i | H2O + 2,3-dehydroadipyl-CoA <=> 3-hydroxyadipyl-CoA | intracellular | 4.2.1.17 | MetaCyc_GHU6_11_MONOMER or MetaCyc_GHU6_32_MONOMER or MetaCyc_GHU6_85_MONOMER or MetaCyc_GHU6_155_MONOMER or MetaCyc_GHU6_180_MONOMER or MetaCyc_GHU6_645_MONOMER or MetaCyc_GHU6_1124_MONOMER or MetaCyc_GHU6_1162_MONOMER or MetaCyc_GHU6_1169_MONOMER or MetaCyc_GHU6_1174_MONOMER or MetaCyc_GHU6_1491_MONOMER or MetaCyc_GHU6_1516_MONOMER or MetaCyc_GHU6_1556_MONOMER or MetaCyc_GHU6_1647_MONOMER or MetaCyc_GHU6_1654_MONOMER or MetaCyc_GHU6_1695_MONOMER or MetaCyc_GHU6_1865_MONOMER or MetaCyc_GHU6_1877_MONOMER or MetaCyc_GHU6_1890_MONOMER or MetaCyc_GHU6_1891_MONOMER or MetaCyc_GHU6_2546_MONOMER or MetaCyc_GHU6_2587_MONOMER or MetaCyc_GHU6_3148_MONOMER or MetaCyc_GHU6_3675_MONOMER or MetaCyc_GHU6_3965_MONOMER or MetaCyc_GHU6_4164_MONOMER or MetaCyc_GHU6_4197_MONOMER or MetaCyc_GHU6_4317_MONOMER or MetaCyc_GHU6_4564_MONOMER | -
MNXR22346_i | H2O + 3-[(3aS,4S,5R,7aS)-5-hydroxy-7a-methyl-1-oxo-octahydro-1H-inden-4-yl]-3-oxopropanoyl-CoA <=> H(+) + 3-[(3aS,4S,5R,7aS)-5-hydroxy-7a-methyl-1-oxo-octahydro-1H-indene-4-carboxylate + acetyl-CoA(4-) | intracellular | 3.1.2.- | - | -
MNXR63113_i | CoA + 3-oxodecanoyl-CoA <=> acetyl-CoA(4-) + octanoyl-CoA(4-) | intracellular | 2.3.1.16 | - | -
MNXR62625_i | CoA + β-ketovaleryl-CoA <=> acetyl-CoA(4-) + propanoyl-CoA | intracellular | 2.3.1.9 | MetaCyc_GHU6_139_MONOMER or MetaCyc_GHU6_1860_MONOMER or MetaCyc_GHU6_3255_MONOMER or MetaCyc_GHU6_157_MONOMER or MetaCyc_GHU6_1531_MONOMER or MetaCyc_GHU6_2403_MONOMER or MetaCyc_GHU6_2487_MONOMER or MetaCyc_GHU6_2986_MONOMER or MetaCyc_GHU6_4228_MONOMER or MetaCyc_GHU6_4316_MONOMER | -
MNXR62672_i | CoA + 3,24-dioxocholest-4-en-26-oyl-CoA <=> 3-oxochol-4-en-24-oyl-CoA + propanoyl-CoA | intracellular | 2.3.1.176 | MetaCyc_GHU6_1509_MONOMER or MetaCyc_GHU6_3123_MONOMER | -
MNXR63834_i | CoA + 3α,7α-dihydroxy-24-oxo-5β-cholestanoyl CoA <=> chenodeoxycholoyl-CoA + propanoyl-CoA | intracellular | 2.3.1.176 | MetaCyc_GHU6_1509_MONOMER or MetaCyc_GHU6_3123_MONOMER | -
MNXR62082_i | phosphate + propanoyl-CoA <=> CoA + propanoyl phosphate | intracellular | 2.3.1.- | MetaCyc_GHU6_1272_MONOMER | -
MNXR62028_i | CoA + 2-methylacetoacetyl-CoA(4-) <=> acetyl-CoA(4-) + propanoyl-CoA | intracellular | 2.3.1.9 | MetaCyc_GHU6_139_MONOMER or MetaCyc_GHU6_1860_MONOMER or MetaCyc_GHU6_3255_MONOMER or MetaCyc_GHU6_157_MONOMER or MetaCyc_GHU6_1531_MONOMER or MetaCyc_GHU6_2403_MONOMER or MetaCyc_GHU6_2487_MONOMER or MetaCyc_GHU6_2986_MONOMER or MetaCyc_GHU6_4228_MONOMER or MetaCyc_GHU6_4316_MONOMER | -
MNXR62675_i | H(+) + NADH(2-) + propanoyl-CoA <=> CoA + NAD(+) + propanal | intracellular | 1.2.1.- | MetaCyc_GHU6_283_MONOMER | -
MNXR21907_i | H(+) + NADH(2-) + keto-D-fructose <=> D-glucitol + NAD(+) | intracellular | 1.1.1.14 | MetaCyc_GHU6_1549_MONOMER | -
MNXR22320_i | H(+) + NADH(2-) + 3,24-dioxocholest-4-en-26-oyl-CoA <=> NAD(+) + 24-hydroxy-3-oxocholest-4-en-26-oyl-CoA | intracellular | 1.1.1.35 | MetaCyc_GHU6_642_MONOMER or MetaCyc_GHU6_143_MONOMER or MetaCyc_GHU6_153_MONOMER or MetaCyc_GHU6_2289_MONOMER | -
MNXR22917_i | H(+) + NADH(2-) + a [2-oxoglutarate dehydrogenase E2 protein] N6-lipoyl-L-lysine <=> a [2-oxoglutarate dehydrogenase E2 protein] N6-dihydrolipoyl-L-lysine + NAD(+) | intracellular | 1.8.1.4 | MetaCyc_GHU6_601_MONOMER or MetaCyc_GHU6_3058_MONOMER | -
MNXR61473_i | H(+) + NADH(2-) + a [lipoyl-carrier protein] N6-lipoyl-L-lysine <=> a [lipoyl-carrier protein] N6-dihydrolipoyl-L-lysine + NAD(+) | intracellular | 1.8.1.4 | MetaCyc_GHU6_2448_MONOMER or MetaCyc_GHU6_601_MONOMER or MetaCyc_GHU6_3058_MONOMER | -
L-iditol:NAD+ 2-oxidoreductase | H(+) + NADH(2-) + L-sorbopyranose <=> L-iditol + NAD(+) | intracellular | 1.1.1.14 | MetaCyc_GHU6_1549_MONOMER | -
MNXR22552_i | NADH(2-) + CO(2) + D-ribulose 5-phosphate(2-) <=> 6-phosphonatooxy-D-gluconate + NAD(+) | intracellular | 1.1.1.- | - | -
phosphonate:NAD+ oxidoreductase | H(+) + NADH(2-) + phosphate <=> phosphonate(1-) + H2O + NAD(+) | intracellular | 1.20.1.1 | MetaCyc_GHU6_2011_MONOMER | -
MNXR61996_i | formate + propanoyl-CoA <=> CoA + 2-oxobutanoate | intracellular | 2.3.1.- | - | -
MNXR61505_i | CoA + 3alpha,7alpha,12alpha-trihydroxy-24-oxo-5beta-cholestan-26-oyl-CoA(4-) <=> choloyl-CoA + propanoyl-CoA | intracellular | 2.3.1.176 | MetaCyc_GHU6_1509_MONOMER or MetaCyc_GHU6_3123_MONOMER | -
MNXR61851_i | CoA + acetoacetyl-CoA <=> 2 acetyl-CoA(4-) | intracellular | 2.3.1.9 | MetaCyc_GHU6_139_MONOMER or MetaCyc_GHU6_1860_MONOMER or MetaCyc_GHU6_3255_MONOMER or MetaCyc_GHU6_4594_MONOMER or MetaCyc_GHU6_157_MONOMER or MetaCyc_GHU6_1531_MONOMER or MetaCyc_GHU6_2403_MONOMER or MetaCyc_GHU6_2487_MONOMER or MetaCyc_GHU6_2986_MONOMER or MetaCyc_GHU6_4228_MONOMER or MetaCyc_GHU6_4316_MONOMER | -
MNXR2041_i | diphosphate(3-) + AMP + octanoyl-CoA(4-) <=> CoA + ATP + octanoate | intracellular | 6.2.1.2, 6.2.1.3 | - | -
MNXR61623_i | acetoacetate + butanoyl-CoA <=> butyrate + acetoacetyl-CoA | intracellular | 2.8.3.9 | - | -
MNXR61848_i | diphosphate(3-) + AMP + acetoacetyl-CoA <=> CoA + acetoacetate + ATP | intracellular | 6.2.1.16 | MetaCyc_GHU6_80_MONOMER | -
MNXR64155_i | acetoacetate + succinyl-CoA <=> succinate(2-) + acetoacetyl-CoA | intracellular | 2.8.3.5 | MetaCyc_GHU6_2636_MONOMER or MetaCyc_GHU6_2637_MONOMER | -
MNXR64187_i | ADP + phosphate + succinyl-CoA <=> CoA + succinate(2-) + ATP | intracellular | 6.2.1.5 | MetaCyc_GHU6_4667_MONOMER or MetaCyc_GHU6_4668_MONOMER | -
MNXR24226_i | H(+) + NH4(+) <=> NH4(+) | intracellular | - | - | -
MNXR63351_i | 2 H(+) + H2O + dioxygen + 4-Imidazolone-5-propanoate <=> NH4(+) + formate + 4-oxoglutaramate | intracellular | - | - | -
MNXR22864_i | H2O + formyl-isoglutamine <=> formate + L-isoglutamine | intracellular | - | - | -
GTP 7,8-8,9-dihydrolase | H2O + GTP <=> H(+) + formate + 7,8-dihydroneopterin 3'-triphosphate(4-) | intracellular | 3.5.4.16 | MetaCyc_GHU6_933_MONOMER | -
MNXR37029_i | H2O + N-formylkynurenine <=> 3 H(+) + L-kynurenine zwitterion + formate | intracellular | 3.5.1.9 | MetaCyc_GHU6_3594_MONOMER | -
Formyl-L-methionyl peptide amidohydrolase | H2O + formyl-L-methionyl peptide <=> H(+) + formate + methionyl peptide | intracellular | 3.5.1.88 | MetaCyc_GHU6_4672_MONOMER or MetaCyc_GHU6_2964_MONOMER | -
glycinamide ribonucleotide transformylase | H(+) + N(2)-formyl-N(1)-(5-phospho-D-ribosyl)glycinamide(2-) + ADP + phosphate <=> ATP + formate + N(1)-(5-phospho-D-ribosyl)glycinamide(1-) | intracellular | 2.1.2.- | - | -
MNXR57577_i | 3 H(+) + 5'-deoxyadenosine + formate + L-methionine zwitterion + 4-amino-2-methyl-5-phosphonatomethylpyrimidine(2-) + carbon monoxide <=> S-adenosyl-L-methionine + 5-amino-1-(5-phosphonato-D-ribosyl)imidazol-3-ium | intracellular | 4.1.99.17 | MetaCyc_GHU6_4095_MONOMER | -
MNXR20781_i | S-adenosyl-L-methionine + an inactive ribonucleoside triphosphate reductase <=> an active ribonucleoside triphosphate reductase + 5'-deoxyadenosine + L-methionine zwitterion | intracellular | 1.97.1.- | MetaCyc_GHU6_114_MONOMER | -
MNXR24120_i | 2 H(+) + an epoxyqueuosine34 in tRNA + adenine + L-methionine zwitterion <=> a 7-aminomethyl-7-deazaguanosine34 in tRNA + S-adenosyl-L-methionine | intracellular | 2.4.99.17 | MetaCyc_GHU6_4436_MONOMER | -
MNXR63854_i | 7-ammoniomethyl-7-deazaguanine + a guanine34 in tRNA <=> a 7-aminomethyl-7-deazaguanosine34 in tRNA + guanine | intracellular | 2.4.2.29 | MetaCyc_GHU6_4338_MONOMER | -
MNXR62085_i | H(+) + queuine + a guanine34 in tRNA <=> guanine + queuosine at position 34 of a tRNA | intracellular | 2.4.2.29 | MetaCyc_GHU6_4338_MONOMER | -
MNXR49556_i | an epoxyqueuosine34 in tRNA <=> queuosine at position 34 of a tRNA | intracellular | - | MetaCyc_GHU6_4090_MONOMER | -
MNXR710_i | H(+) + S-adenosyl-L-homocysteine + menaquinol-8 <=> S-adenosyl-L-methionine + 2-demethylmenaquinol-8 | intracellular | 2.1.1.163 | MetaCyc_GHU6_293_MONOMER or MetaCyc_GHU6_922_MONOMER or MetaCyc_GHU6_2533_MONOMER or MetaCyc_GHU6_3191_MONOMER or MetaCyc_GHU6_3194_MONOMER or MetaCyc_GHU6_3195_MONOMER or MetaCyc_GHU6_3583_MONOMER or MetaCyc_GHU6_4268_MONOMER or MetaCyc_GHU6_4344_MONOMER | -
MNXR63742_i | H(+) + S-adenosyl-L-homocysteine + tacrolimus (anhydrous) <=> 31-O-desmethylFK-506 + S-adenosyl-L-methionine | intracellular | - | MetaCyc_GHU6_78_MONOMER or MetaCyc_GHU6_2908_MONOMER | -
MNXR9219_i | 2 H(+) + S-adenosyl-L-methionine + cobalt-precorrin-7 <=> CO(2) + S-adenosyl-L-homocysteine + cobalt-precorrin-8x | intracellular | 2.1.1.196 | - | -
MNXR37818_i | cobalt-precorrin-8x <=> cobyrinate | intracellular | - | - | -
MNXR57386_i | H(+) + N2-methylguanine966 in 16S rRNA + S-adenosyl-L-homocysteine <=> guanine966 in 16S rRNA + S-adenosyl-L-methionine | intracellular | 2.1.1.171 | MetaCyc_GHU6_995_MONOMER or MetaCyc_GHU6_4488_MONOMER | -
MNXR63219_i | H(+) + a 2(R)-hydroperoxy fatty acid <=> CO(2) + H2O + fatty aldehyde | intracellular | - | - | -
MNXR63796_i | H(+) + a dodecanoyl-[acp] + malonyl-CoA <=> CoA + CO(2) + a 3-oxo-myristoyl-[acp] | intracellular | 2.3.1.41 | MetaCyc_GHU6_590_MONOMER or MetaCyc_GHU6_1273_MONOMER | -
MNXR62640_i | 2 H(+) + 2-Methyl-4-amino-5-hydroxymethylpyrimidine diphosphate + 2-(2-carboxy-4-methylthiazol-5-yl)ethyl phosphate <=> diphosphate(3-) + CO(2) + thiamine(1+) monophosphate(2-) | intracellular | 2.5.1.3 | MetaCyc_GHU6_3145_MONOMER | -
MNXR63932_i | H(+) + a 1,2-diacylglycerol-3-phosphate + CTP(3-) <=> diphosphate(3-) + a CDP-2,3,4-saturated-diacylglycerol | intracellular | 2.7.7.41 | MetaCyc_GHU6_3510_MONOMER | -
MNXR62670_i | 2 H(+) + 3-oxocholest-4-en-26-oate + CoA + ATP <=> diphosphate(3-) + AMP + 3-oxocholest-4-en-26-oyl-CoA | intracellular | 6.2.1.3 | MetaCyc_GHU6_508_MONOMER or MetaCyc_GHU6_588_MONOMER or MetaCyc_GHU6_723_MONOMER or MetaCyc_GHU6_1565_MONOMER or MetaCyc_GHU6_2506_MONOMER or MetaCyc_GHU6_3115_MONOMER or MetaCyc_GHU6_3124_MONOMER or MetaCyc_GHU6_3289_MONOMER or MetaCyc_GHU6_4199_MONOMER or MetaCyc_GHU6_4208_MONOMER or MetaCyc_GHU6_4318_MONOMER or MetaCyc_GHU6_4557_MONOMER | -
MNXR64146_i | diphosphate(3-) + AMP + a (R)-2-hydroxy straight chain 2,3,4-saturated fatty acyl CoA <=> CoA + ATP + a (R)-2-hydroxy straight chain 2,3,4-saturated fatty acid | intracellular | 6.2.1.- | - | -
MNXR62726_i | diphosphate(3-) + AMP + eicosapentaenoyl-CoA <=> CoA + all-cis-5,8,11,14,17-icosapentaenoate + ATP | intracellular | 6.2.1.3 | MetaCyc_GHU6_508_MONOMER or MetaCyc_GHU6_588_MONOMER or MetaCyc_GHU6_723_MONOMER or MetaCyc_GHU6_1565_MONOMER or MetaCyc_GHU6_2506_MONOMER or MetaCyc_GHU6_3115_MONOMER or MetaCyc_GHU6_3124_MONOMER or MetaCyc_GHU6_3289_MONOMER or MetaCyc_GHU6_4199_MONOMER or MetaCyc_GHU6_4208_MONOMER or MetaCyc_GHU6_4318_MONOMER or MetaCyc_GHU6_4557_MONOMER | -
MNXR62071_i | ATP + messenger RNA <=> diphosphate(3-) + messenger RNA | intracellular | 2.7.7.19 | MetaCyc_GHU6_3559_MONOMER | -
MNXR21418_i | a carboxy-adenylated small subunit of molybdopterin synthase + diphosphate(3-) <=> a small subunit of molybdopterin synthase + ATP | intracellular | 2.7.7.80 | - | -
MNXR63502_i | H(+) + ATP + molybdopterin(3-) <=> diphosphate(3-) + adenylyl-molybdopterin | intracellular | 2.7.7.75 | MetaCyc_GHU6_3187_MONOMER | -
adenylyl-molybdopterin:molybdate molybdate transferase (AMP-forming) | H(+) + molybdic acid + adenylyl-molybdopterin <=> 3 H(+) + AMP + H2O + MoO2-molybdopterin cofactor | intracellular | 2.10.1.1 | MetaCyc_GHU6_3187_MONOMER | -
MNXR63945_i | H(+) + diphosphate(3-) + GTP <=> H(+) + guanosine 3'-diphosphate 5'-triphosphate + H2O | intracellular | 3.1.7.2 | MetaCyc_GHU6_4051_MONOMER | -
MNXR1994_i | caprate + CoA + ATP <=> diphosphate(3-) + AMP + decanoyl-CoA | intracellular | 6.2.1.3 | - | -
MNXR1984_i | H2O + decanoyl-CoA <=> H(+) + caprate + CoA | intracellular | 3.1.2.2, 3.1.2.20 | - | -
RXN66-480 | phytenate: C20H37O2 + ATP + CoA <=> phytenoyl-CoA: C41H68N7O17P3S + AMP + diphosphate(3-) | intracellular | - | MetaCyc_GHU6_508_MONOMER or MetaCyc_GHU6_588_MONOMER or MetaCyc_GHU6_723_MONOMER or MetaCyc_GHU6_1565_MONOMER or MetaCyc_GHU6_2506_MONOMER or MetaCyc_GHU6_3115_MONOMER or MetaCyc_GHU6_3124_MONOMER or MetaCyc_GHU6_3289_MONOMER or MetaCyc_GHU6_4199_MONOMER or MetaCyc_GHU6_4208_MONOMER or MetaCyc_GHU6_4318_MONOMER or MetaCyc_GHU6_4557_MONOMER | -
D-alanine:oxygen oxidoreductase (deaminating) | NH4(+) + hydrogen peroxide + pyruvate <=> D-alanine zwitterion + H2O + dioxygen | intracellular | 1.4.3.19, 1.4.3.3 | MetaCyc_GHU6_3142_MONOMER | -
MNXR21182_i | 4 H2O + 2 a peptidoglycan dimer (mycobacteria) <=> H(+) + a peptidoglycan with D,D cross-links (mycobacteria) + 4 D-alanine zwitterion + ω, mono-trans,octa-cis-decaprenyl diphosphate | intracellular | - | MetaCyc_GHU6_2479_MONOMER | -
MNXR21372_i | H(+) + ω, mono-trans,octa-cis-decaprenyl diphosphate + a peptidoglycan dimer (mycobacteria) <=> 2 N-acetylglucosamine--N-acetylmuramyl-(pentapeptide) pyrophosphoryl-decaprenol | intracellular | 2.4.1.- | MetaCyc_GHU6_2479_MONOMER | -
MNXR62270_i | H(+) + N-acetylglucosamine--N-acetylmuramyl-(pentapeptide) pyrophosphoryl-decaprenol + UDP <=> N-acetylmuramoyl-pentapeptide-diphospho-decaprenol + UDP-N-acetyl-alpha-D-glucosamine(2-) | intracellular | 2.4.1.227 | MetaCyc_GHU6_4110_MONOMER | -
MNXR62269_i | UDP-N-acetylmuramoyl-L-alanyl-D-glutamyl-6-carboxy-L-lysyl-D-alanyl-D-alanine + trans,octacis-decaprenyl phosphate <=> N-acetylmuramoyl-pentapeptide-diphospho-decaprenol + UMP(2-) | intracellular | 2.7.8.- | MetaCyc_GHU6_4113_MONOMER | -
MNXR61617_i | UMP(2-) + α-D-galactosyl-diphosphoundecaprenol <=> ditrans,octacis-undecaprenyl phosphate + UDP-alpha-D-galactose | intracellular | 2.7.8.6 | MetaCyc_GHU6_1100_MONOMER | -
MNXR37391_i | ditrans,octacis-undecaprenyl phosphate + UDP-N-acetylmuramoyl-L-alanyl-γ-D-glutamyl-L-lysyl-D-alanine <=> N-acetylmuramoyl-L-alanyl-γ-D-glutamyl-L-lysyl- D-alanyl-diphosphoundecaprenol + UMP(2-) | intracellular | 2.7.8.13 | MetaCyc_GHU6_4113_MONOMER | -
MNXR36198_i | UDP-N-acetylmuramoyl-L-alanyl-gamma-D-glutamyl-L-lysyl-D-alanyl-D-alanine(3-) + ditrans,octacis-undecaprenyl phosphate <=> undecaprenyldiphosphonato-N-acetylmuramoyl-L-alanyl-D-gamma-glutamyl-L-lysyl-D-alanyl-D-alanine + UMP(2-) | intracellular | 2.7.8.13 | MetaCyc_GHU6_4113_MONOMER | -
RXN-14025 | UMP(2-) + H2O <=> uridine + phosphate | intracellular | - | - | -
MNXR6175_i | H2O + uridine <=> uracil + aldehydo-D-ribose | intracellular | 3.2.2.3 | - | -
MNXR22786_i | H(+) + ribose-1-arsenate + dihydrolipoate <=> lipoate + aldehydo-D-ribose + arsenite(1-) | intracellular | - | MetaCyc_GHU6_1907_MONOMER or MetaCyc_GHU6_3945_MONOMER | -
MNXR20082_i | H2O + adenosine <=> adenine + aldehydo-D-ribose | intracellular | 3.2.2.7 | - | -
MNXR5507_i | H2O + cytidine <=> aldehydo-D-ribose + cytosine | intracellular | 3.2.2.- | - | -
MNXR24255_i | beta-D-ribose <=> aldehydo-D-ribose | intracellular | - | - | -
MNXR24137_i | uracil + an AP(apurinic or apyrimidinic) site created by glycosylic bond cleavage <=> a DNA with uracil | intracellular | 3.2.2.27 | MetaCyc_GHU6_4441_MONOMER | -
MNXR21181_i | 4 H2O + 2 a peptidoglycan dimer (mycobacteria) <=> H(+) + a peptidoglycan with L,D cross-links (mycobacteria) + 4 D-alanine zwitterion + ω, mono-trans,octa-cis-decaprenyl diphosphate | intracellular | - | - | -
MNXR19855_i | D-alanine zwitterion + N-Acetyl-D-glucosaminyl-N-acetylmuramoyl-L-Ala-D-glutamyl-6-carboxy-L-lysine <=> N-Acetyl-D-glucosaminyl-N-acetylmuramoyl-L-Ala-D-glutamyl-6-carboxy-L-lysyl-D-alanine + H2O | intracellular | 3.4.17.13 | MetaCyc_GHU6_2951_MONOMER | -
MNXR26737_i | H2O + L-alanyl-gamma-D-glutamyl-meso-diaminopimelate-D-alanine <=> L-alanyl-gamma-D-glutamyl-meso-diaminopimelate + D-alanine zwitterion | intracellular | 3.4.17.13 | MetaCyc_GHU6_2951_MONOMER | -
MNXR62278_i | H(+) + a peptidoglycan with D,D cross-link (S. aureus) + 4 D-alanine zwitterion + Undecaprenyl diphosphate <=> 2 a peptidoglycan dimer (S. aureus) + 3 H2O | intracellular | 3.4.16.4 | MetaCyc_GHU6_4549_MONOMER | -
MNXR62347_i | H(+) + a peptidoglycan dimer (S. aureus) + Undecaprenyl diphosphate <=> 2 undecaprenyldiphospho-N-acetyl-(N-acetylglucosaminyl)muramoyl-L-alanyl-D-isoglutaminyl-(glycyl)5-L-lysyl-D-alanyl-D-alanine | intracellular | 2.4.1.129 | MetaCyc_GHU6_324_MONOMER or MetaCyc_GHU6_1248_MONOMER or MetaCyc_GHU6_2479_MONOMER or MetaCyc_GHU6_4116_MONOMER | -
MNXR19851_i | D-alanine zwitterion + a N-acetylglucosamine--N-acetylmuramyl-(tetrapeptide) pyrophosphoryl-undecaprenol <=> a lipid II + H2O | intracellular | 3.4.16.4 | MetaCyc_GHU6_4549_MONOMER | -
MNXR62348_i | a peptidoglycan dimer (meso-diaminopimelate containing) + 2 H2O <=> a peptidoglycan with D,D cross-links (meso-diaminopimelate containing) + 2 D-alanine zwitterion + Undecaprenyl diphosphate | intracellular | 3.4.16.4 | MetaCyc_GHU6_4549_MONOMER | -
MNXR62358_i | H(+) + a peptidoglycan with D,D cross-link (E. faecium) + 4 D-alanine zwitterion + Undecaprenyl diphosphate <=> 2 a peptidoglycan dimer (E. faeciums) + 3 H2O | intracellular | 3.4.16.4 | MetaCyc_GHU6_4549_MONOMER | -
MNXR62357_i | H(+) + a peptidoglycan dimer (E. faeciums) + Undecaprenyl diphosphate <=> 2 N-acetylmuramoyl-L-alanyl-D-isoglutaminyl-N-(β-D-asparaginyl)-L-lysyl-D-alanyl-D-alanine-diphosphoundecaprenyl-N-acetylglucosamine | intracellular | 2.4.1.129 | MetaCyc_GHU6_324_MONOMER or MetaCyc_GHU6_1248_MONOMER or MetaCyc_GHU6_2479_MONOMER or MetaCyc_GHU6_4116_MONOMER | -
MNXR61525_i | undecaprenyldiphosphonato-N-acetyl-(N-acetylglucosaminyl)muramoyl-L-alanyl-gamma-D-glutamyl-L-lysyl-D-alanyl-D-alanine + peptidoglycan <=> peptidoglycan + Undecaprenyl diphosphate | intracellular | 2.4.1.129 | MetaCyc_GHU6_324_MONOMER or MetaCyc_GHU6_1248_MONOMER or MetaCyc_GHU6_2479_MONOMER or MetaCyc_GHU6_4116_MONOMER | -
MNXR61806_i | H2O + peptidoglycan <=> N-acetylmuramate + a peptide | intracellular | 3.4.24.32, 3.5.1.28 | MetaCyc_GHU6_3885_MONOMER | -
MNXR61742_i | protein polypeptide chain <=> a peptide | intracellular | 3.4.11.15, 3.4.11.20, 3.4.11.21, 3.4.11.3, 3.4.11.6, 3.4.18.1, 3.4.21.-, 3.4.21.1, 3.4.21.10, 3.4.21.100, 3.4.21.102, 3.4.21.103, 3.4.21.106, 3.4.21.107, 3.4.21.108, 3.4.21.109, 3.4.21.112, 3.4.21.117, 3.4.21.118, 3.4.21.12, 3.4.21.19, 3.4.21.2, 3.4.21.20, 3.4.21.25, 3.4.21.26, 3.4.21.3, 3.4.21.34, 3.4.21.35, 3.4.21.36, 3.4.21.37, 3.4.21.39, 3.4.21.4, 3.4.21.48, 3.4.21.49, 3.4.21.50, 3.4.21.53, 3.4.21.57, 3.4.21.59, 3.4.21.61, 3.4.21.62, 3.4.21.63, 3.4.21.64, 3.4.21.65, 3.4.21.66, 3.4.21.67, 3.4.21.70, 3.4.21.71, 3.4.21.76, 3.4.21.78, 3.4.21.79, 3.4.21.80, 3.4.21.81, 3.4.21.82, 3.4.21.90, 3.4.21.91, 3.4.21.92, 3.4.21.93, 3.4.21.94, 3.4.21.96, 3.4.21.97, 3.4.21.99, 3.4.22.1, 3.4.22.10, 3.4.22.15, 3.4.22.16, 3.4.22.2, 3.4.22.25, 3.4.22.27, 3.4.22.3, 3.4.22.30, 3.4.22.31, 3.4.22.32, 3.4.22.33, 3.4.22.34, 3.4.22.35, 3.4.22.37, 3.4.22.38, 3.4.22.39, 3.4.22.41, 3.4.22.42, 3.4.22.43, 3.4.22.44, 3.4.22.46, 3.4.22.47, 3.4.22.48, 3.4.22.50, 3.4.22.51, 3.4.22.52, 3.4.22.6, 3.4.22.67, 3.4.22.7, 3.4.22.8, 3.4.23.1, 3.4.23.12, 3.4.23.16, 3.4.23.18, 3.4.23.19, 3.4.23.2, 3.4.23.20, 3.4.23.21, 3.4.23.22, 3.4.23.23, 3.4.23.24, 3.4.23.25, 3.4.23.26, 3.4.23.28, 3.4.23.29, 3.4.23.3, 3.4.23.30, 3.4.23.31, 3.4.23.32, 3.4.23.34, 3.4.23.40, 3.4.23.41, 3.4.23.42, 3.4.23.44, 3.4.23.47, 3.4.23.49, 3.4.23.5, 3.4.24.1, 3.4.24.11, 3.4.24.12, 3.4.24.15, 3.4.24.17, 3.4.24.18, 3.4.24.20, 3.4.24.21, 3.4.24.22, 3.4.24.23, 3.4.24.24, 3.4.24.25, 3.4.24.26, 3.4.24.27, 3.4.24.28, 3.4.24.29, 3.4.24.30, 3.4.24.31, 3.4.24.33, 3.4.24.34, 3.4.24.35, 3.4.24.36, 3.4.24.37, 3.4.24.38, 3.4.24.39, 3.4.24.40, 3.4.24.41, 3.4.24.42, 3.4.24.43, 3.4.24.44, 3.4.24.45, 3.4.24.46, 3.4.24.47, 3.4.24.48, 3.4.24.49, 3.4.24.50, 3.4.24.51, 3.4.24.52, 3.4.24.53, 3.4.24.54, 3.4.24.6, 3.4.24.60, 3.4.24.61, 3.4.24.62, 3.4.24.63, 3.4.24.65, 3.4.24.66, 3.4.24.67, 3.4.24.69, 3.4.24.72, 3.4.24.73, 3.4.24.74, 3.4.24.78, 3.4.24.81, 3.4.24.83, 3.4.24.85, 3.4.25.1, 5.3.4.1 | MetaCyc_GHU6_1479_MONOMER or MetaCyc_GHU6_1477_MONOMER or MetaCyc_GHU6_2853_MONOMER or MetaCyc_GHU6_4522_MONOMER or MetaCyc_GHU6_859_MONOMER or MetaCyc_GHU6_1282_MONOMER or MetaCyc_GHU6_3946_MONOMER | -
MNXR61739_i | H2O + a peptide <=> an L-amino acid + a peptide | intracellular | 3.4.11.1, 3.4.11.14, 3.4.11.16, 3.4.11.9, 3.4.16.5, 3.4.17.1, 3.4.17.18, 3.4.17.19 | MetaCyc_GHU6_495_MONOMER or MetaCyc_GHU6_4563_MONOMER | -
MNXR61741_i | H2O + protein polypeptide chain <=> an L-amino acid + a peptide | intracellular | 3.4.11.-, 3.4.11.13, 3.4.11.22, 3.4.11.23 | MetaCyc_GHU6_495_MONOMER | -
MNXR61958_i | 5-L-glutamyl amino acid + a peptide <=> a (5-L-glutamyl)-L-peptide + an L-amino acid | intracellular | 2.3.2.2 | MetaCyc_GHU6_1368_MONOMER or MetaCyc_GHU6_3562_MONOMER or MetaCyc_GHU6_4438_MONOMER or MetaCyc_GHU6_4745_MONOMER | -
MNXR61811_i | a mitochondrial preprotein including a mitochondrial targeting sequence <=> a processed mitochondrial protein + a peptide | intracellular | 3.4.24.64 | MetaCyc_GHU6_993_MONOMER | -
MNXR61801_i | a cleaved type IV prepillin + a peptide <=> a type IV prepillin | intracellular | 3.4.23.43 | MetaCyc_GHU6_877_MONOMER | -
MNXR61786_i | H2O + a peptide with a leader sequence <=> a leader sequence + a peptide | intracellular | 3.4.21.89 | MetaCyc_GHU6_1284_MONOMER | -
MNXR61809_i | H2O + a O-sialoglycoprotein <=> a peptide | intracellular | 3.4.24.57 | MetaCyc_GHU6_2610_MONOMER | -
MNXR61783_i | oligopeptide <=> a peptide | intracellular | 3.4.21.83, 3.4.24.16, 3.4.24.70 | MetaCyc_GHU6_2442_MONOMER | -
MNXR62355_i | H(+) + a peptidoglycan dimer (tetrapeptide) + Undecaprenyl diphosphate <=> 2 N-acetylmuramoyl-L-alanyl-D-isoglutaminyl-N-(β-D-asparaginyl)-L-lysyl-D-alanine-diphosphoundecaprenyl-N-acetylglucosamine | intracellular | 2.4.1.129 | MetaCyc_GHU6_324_MONOMER or MetaCyc_GHU6_1248_MONOMER or MetaCyc_GHU6_2479_MONOMER or MetaCyc_GHU6_4116_MONOMER | -